One subsystem of Halo-GEM_v1 (Halo-GEM), a genome-scale metabolic model of an organism that the file does not name: 18 reactions and 16 genes.

1. Phenylalanine transaminase, EC 2.6.1.1, 2.6.1.42, 2.6.1.5, 2.6.1.57, 2.6.1.58, 2.6.1.9
   2-oxoglutarate + L-phenylalanine <-> L-glutamate + 3-phenyl-2-oxopropanoate  (cytosol)
   Genes: TD01GL001646 or TD01GL000683
   KEGG R00694; MetaNetX MNXR102631

2. Tyrosine transaminase, EC 2.6.1.1, 2.6.1.5, 2.6.1.57, 2.6.1.9
   2-oxoglutarate + L-tyrosine <-> L-glutamate + 3-(4-hydroxyphenyl)pyruvate  (cytosol)
   Genes: TD01GL001646 or TD01GL000683
   Rhea 15093, 15094; KEGG R00734; MetaNetX MNXR105000

3. Shikimate dehydrogenase, EC 1.1.1.25, 1.1.1.282
   3-dehydroshikimate + NADPH + H+ <-> NADP+ + shikimate  (cytosol)
   Genes: TD01GL000641
   Rhea 17737, 17738; KEGG R02413; MetaNetX MNXR104378

4. Shikimate kinase, EC 2.7.1.71
   ATP + shikimate -> ADP + H+ + shikimate 3-phosphate  (cytosol)
   Genes: TD01GL000726
   Rhea 13121, 13122; KEGG R02412; MetaNetX MNXR104379

5. 3-phosphoshikimate 1-carboxyvinyltransferase, EC 2.5.1.19
   phosphoenolpyruvate + shikimate 3-phosphate <-> 5-enolpyruvoyl-shikimate 3-phosphate + phosphate  (cytosol)
   Genes: TD01GL002004
   Rhea 21256, 21257; KEGG R03460; MetaNetX MNXR103226

6. Chorismate synthase, EC 4.2.3.5
   5-enolpyruvoyl-shikimate 3-phosphate -> chorismate + phosphate  (cytosol)
   Genes: TD01GL001167
   Rhea 21020, 21021; KEGG R01714; MetaNetX MNXR96709

7. Anthranilate synthase, EC 4.1.3.27
   chorismate + L-glutamine -> anthranilate + L-glutamate + H+ + pyruvate  (cytosol)
   Genes: TD01GL001227 and TD01GL002214
   Rhea 21732, 21733; KEGG R00986; MetaNetX MNXR95843

8. Anthranilate phosphoribosyltransferase, EC 2.4.2.18
   anthranilate + 5-phospho-alpha-D-ribose 1-diphosphate -> N-(5-phosphoribosyl)-anthranilate + diphosphate  (cytosol)
   Genes: TD01GL001227
   Rhea 11768, 11769; KEGG R01073; MetaNetX MNXR95842

9. Phosphoribosylanthranilate isomerase (irreversible), EC 5.3.1.24
   N-(5-phosphoribosyl)-anthranilate -> 1-(o-carboxyphenylamino)-1'-deoxyribulose 5'-phosphate  (cytosol)
   Genes: TD01GL001228 or TD01GL001633
   Rhea 21540, 21541; KEGG R03509; MetaNetX MNXR103156

10. Indole-3-glycerol-phosphate synthase, EC 4.1.1.48
   1-(o-carboxyphenylamino)-1'-deoxyribulose 5'-phosphate + H+ -> CO2 + (1S,2R)-1-C-(indol-3-yl)glycerol 3-phosphate + H2O  (cytosol)
   Genes: TD01GL001228
   Rhea 23476, 23477; KEGG R03508; MetaNetX MNXR100814

11. Tryptophan synthase (indoleglycerol phosphate), EC 4.2.1.20
   (1S,2R)-1-C-(indol-3-yl)glycerol 3-phosphate + L-serine -> D-glyceraldehyde 3-phosphate + L-tryptophan + H2O  (cytosol)
   Genes: TD01GL002722 and TD01GL002723
   Rhea 10532, 10533; KEGG R02722; MetaNetX MNXR104343

12. Tryptophan synthase (indoleglycerol phosphate), EC 4.1.2.8, 4.2.1.20
   (1S,2R)-1-C-(indol-3-yl)glycerol 3-phosphate -> D-glyceraldehyde 3-phosphate + indole  (cytosol)
   Genes: TD01GL002722 and TD01GL002723
   Rhea 14081, 14082; KEGG R02340; MetaNetX MNXR99889

13. Tryptophan synthase (indole), EC 4.2.1.122, 4.2.1.20
   indole + L-serine -> L-tryptophan + H2O  (cytosol)
   Genes: TD01GL002722 and TD01GL002723
   Rhea 26434, 26435; KEGG R00674; MetaNetX MNXR104946

14. Chorismate mutase, EC 5.4.99.5
   chorismate -> prephenate  (cytosol)
   Genes: TD01GL002005
   Rhea 13897, 13898; KEGG R01715; MetaNetX MNXR96708

15. Prephenate dehydratase, EC 4.2.1.51, 4.2.1.91
   prephenate + H+ -> CO2 + 3-phenyl-2-oxopropanoate + H2O  (cytosol)
   Genes: TD01GL002005
   KEGG R01373; MetaNetX MNXR103123

16. Prephenate dehydrogenase, EC 1.3.1.12
   NAD+ + prephenate -> CO2 + NADH + 3-(4-hydroxyphenyl)pyruvate  (cytosol)
   Rhea 13869, 13870; KEGG R01728; MetaNetX MNXR103121

17. 3-deoxy-D-arabino-heptulosonate 7-phosphate synthetase, EC 2.5.1.54
   D-erythrose 4-phosphate + phosphoenolpyruvate + H2O -> 3-deoxy-D-arabino-heptulosonate 7-phosphate + phosphate  (cytosol)
   Genes: TD01GL000546 or TD01GL002236
   Rhea 14717, 14718; KEGG R01826; MetaNetX MNXR97218

18. 3-dehydroquinate synthase, EC 4.2.3.4
   3-deoxy-D-arabino-heptulosonate 7-phosphate -> 3-dehydroquinate + phosphate  (cytosol)
   Genes: TD01GL000727
   Rhea 21968, 21969; KEGG R03083; MetaNetX MNXR97447

Subsystem: Tyrosine, Tryptophan, and Phenylalanine Metabolism